1319815.3 (emmamglass/ProbioticsAndWomensHealth): Pentose and glucuronate interconversions
Organism: Cetobacterium somerae ATCC BAA-474
13 reactions and 15 genes.
The model file names no subsystems; reactions are grouped by the subsystem or pathway that their identifiers have in BiGG, VMH, KEGG or MetaCyc, so a group may be only a fragment of its pathway.
The model names genes by KEGG entries, such as fmo:C4N19_12025. These are probably homologs, not this organism's own genes.

reaction | equation | compartment | EC | gene rule | PMID
rxn03885_c: D-mannonate hydro-lyase | D-Mannonate → H2O + 2-keto-3-deoxygluconate | cytosol | 4.2.1.8 | fmo:C4N19_12025 | -
rxn01124_c: 2-Dehydro-3-deoxy-D-gluconate:NAD+ 5-oxidoreductase | NAD + 2-keto-3-deoxygluconate ⇌ 2,5-Diketo-3-deoxy-D-gluconate + NADH + H+ | cytosol | 1.1.1.125, 1.1.1.127 | ful:C4N20_11160 | -
rxn03043_c: 5-Dehydro-4-deoxy-D-glucuronate ketol-isomerase | 5-Dehydro-4-deoxy-D-glucuronate ⇌ 2,5-Diketo-3-deoxy-D-gluconate | cytosol | 5.3.1.17 | fmo:C4N19_12065 | -
rxn01306_c: 2-Dehydro-3-Deoxy-D-Pentonate Glycolaldehyde-Lyase (Pyruvate-Forming) | 2-Dehydro-3-deoxy-D-xylonate ⇌ Pyruvate + Glycolaldehyde | cytosol | 4.1.2.28 | bact:AB656_00400 or ant:Arnit_0013 | -
rxn38117_c: GALU | UTP + Glucose-1-phosphate ⇌ PPi + UDP-glucose | cytosol | 2.7.7.9 | fva:FV113G1_24450 or fmo:C4N19_05455 | -
rxn15293_c: D-Galacturonate aldose-ketose-isomerase | galacturonate ⇌ D-Tagaturonate | cytosol | 5.3.1.12 | fmo:C4N19_12035 or fmo:C4N19_12030 | -
rxn01857_c: D-Altronate:NAD+ 3-oxidoreductase | D-Altronate + NAD ⇌ NADH + H+ + D-Tagaturonate | cytosol | 1.1.1.58 | fmo:C4N19_12045 | -
rxn15210_c: beta-D-glucuronoside glucuronosohydrolase | Glucuronide + H2O ⇌ Alcohol + beta-D-Glucuronic acid | cytosol | 3.2.1.31 | lacy:A4V08_11330 | -
rxn15213_c: D-glucuronate aldose-ketose-isomerase | beta-D-Glucuronic acid ⇌ D-Fructuronate | cytosol | 5.3.1.12 | fmo:C4N19_12035 or fmo:C4N19_12030 | -
rxn01775_c: D-Mannonate:NAD+ 5-oxidoreductase | D-Mannonate + NAD ⇌ NADH + H+ + D-Fructuronate | cytosol | 1.1.1.57 | fmo:C4N19_12020 | -
rxn33862_c: Ribulose Phosphate 3 Epimerase | L-ribulose-5-phosphate ⇌ L-Xylulose 5-phosphate | cytosol | 5.-.-.-, 5.1.3.1, 5.1.3.22 | ccb:Clocel_2257 | -
rxn00196_c: 2,5-dioxopentanoate:NADP+ 5-oxidoreductase | 2,5-Dioxopentanoate + H2O + NADP ⇌ NADPH + 2-Oxoglutarate + 2 H+ | cytosol | 1.2.1.26, 1.2.1.3 | tme:Tmel_1830 | -
rxn01122_c: D-Altronate Hydro-Lyase (2-Dehydro-3-Deoxy-D-Gluconate-Forming) | D-Altronate → H2O + 2-keto-3-deoxygluconate | cytosol | 4.2.1.7 | fmo:C4N19_12040 | -